A KEGG organism pathway
Organism: Arcobacter sp. 15-2 (Prokaryotes > Bacteria > Campylobacterota > Arcobacter)
Projected from a reference pathway through KEGG orthologs, so not all of it need apply to this organism.
Only part of this genome's gene assignments is listed here.

Reactions:
- L-Aspartate => Fumarate. L-Aspartate <=> Fumarate + Ammonia (R00490, EC 4.3.1.1). Catalysed by aspartate ammonia-lyase: aspA (ALC152_20540).

This pathway is Alanine, aspartate and glutamate metabolism - Arcobacter sp. 15-2.
KEGG pathway arco00250
Class: Metabolism > Amino acid metabolism
